SRR9222324.asm1 (Gibbons-Lab/2021_microbiome_course_data): Arginine and proline metabolism
Organism: an organism or community that the file does not name
35 reactions and 21 genes.
The model file names no subsystems; reactions are grouped by the subsystem or pathway that their identifiers have in BiGG, VMH, KEGG or MetaCyc, so a group may be only a fragment of its pathway.

1. 4-aminobutyrate transaminase (ABTA), EC 2.6.1.19
   4-Aminobutanoate + 2-Oxoglutarate -> L-Glutamate + Succinic semialdehyde  (cytosol)
   Genes: k141_34_45 or k141_39_79

2. N-acetylglutamate synthase (ACGS), EC 2.3.1.1
   Acetyl-CoA + L-Glutamate -> N-Acetyl-L-glutamate + CoA + H+  (cytosol)
   Genes: k141_34_42

3. Acetylglutamate kinase (ACGK), EC 2.7.2.8
   N-Acetyl-L-glutamate + ATP -> N-Acetyl-L-glutamyl 5-phosphate + ADP  (cytosol)
   Genes: k141_34_43

4. N-acetyl-g-glutamyl-phosphate reductase (AGPR), EC 1.2.1.38
   N-Acetyl-L-glutamate 5-semialdehyde + NADP+ + Phosphate <-> N-Acetyl-L-glutamyl 5-phosphate + H+ + NADPH  (cytosol)
   Genes: k141_34_41

5. Acetylornithine transaminase (ACOTA), EC 2.6.1.11
   N2-Acetyl-L-ornithine + 2-Oxoglutarate <-> N-Acetyl-L-glutamate 5-semialdehyde + L-Glutamate  (cytosol)
   Genes: k141_34_45 or k141_39_79

6. N-acetylornithine deacetylase (NACODA)
   N-Acetyl-L-glutamate 5-semialdehyde + H2O -> Acetate + L-Glutamate 5-semialdehyde  (cytosol)
   Genes: k141_39_40

7. L-glutamate 5-semialdehyde dehydratase (spontaneous) (G5SADs)
   L-Glutamate 5-semialdehyde -> 1-Pyrroline-5-carboxylate + H2O + H+  (cytosol)
   Genes: none (spontaneous)

8. Pyrroline-5-carboxylate reductase (P5CR), EC 1.5.1.2
   1-Pyrroline-5-carboxylate + 2 H+ + NADPH -> NADP+ + L-Proline  (cytosol)
   Genes: k141_39_316

9. Pyrroline-5-carboxylate reductase(nadh) (P5CRx), EC 1.5.1.2, 1.5.99.8
   1-Pyrroline-5-carboxylate + 2 H+ + NADH -> NAD+ + L-Proline  (cytosol)
   Genes: k141_39_316

10. Ornithine transaminase (ORNTA), EC 2.6.1.13
   2-Oxoglutarate + Ornithine <-> L-Glutamate 5-semialdehyde + L-Glutamate  (cytosol)
   Genes: k141_34_45

11. Glutamate 5-kinase (GLU5K), EC 2.7.2.11
   ATP + L-Glutamate -> ADP + L-Glutamate 5-phosphate  (cytosol)
   Genes: k141_16_119 or k141_16_120

12. Glutamate-5-semialdehyde dehydrogenase (G5SD), EC 1.2.1.41
   L-Glutamate 5-phosphate + H+ + NADPH -> L-Glutamate 5-semialdehyde + NADP+ + Phosphate  (cytosol)
   Genes: k141_16_119

13. Glutamate 5 semialdehyde dehydrogenase (G5SD2), EC 1.2.1.41
   L-Glutamate 5-phosphate + H+ + NADH -> L-Glutamate 5-semialdehyde + NAD+ + Phosphate  (cytosol)
   Genes: k141_16_119

14. Succinate-semialdehyde dehydrogenase (NAD) (SSALx), EC 1.2.1.16, 1.2.1.24
   H2O + NAD+ + Succinic semialdehyde -> 2 H+ + NADH + Succinate  (cytosol)
   Genes: k141_10_75

15. Succinate-semialdehyde dehydrogenase (NADP) (SSALy), EC 1.2.1.16, 1.2.1.79
   H2O + NADP+ + Succinic semialdehyde -> 2 H+ + NADPH + Succinate  (cytosol)
   Genes: k141_10_75

16. Acetylornithine deacetylase (ACODA), EC 3.5.1.14, 3.5.1.16
   N2-Acetyl-L-ornithine + H2O -> Acetate + Ornithine  (cytosol)
   Genes: k141_34_42 or k141_39_40

17. Ornithine carbamoyltransferase (OCBT), EC 2.1.3.3
   Carbamoyl phosphate + Ornithine <-> L-Citrulline + H+ + Phosphate  (cytosol)
   Genes: k141_34_46

18. Argininosuccinate synthase (ARGSS), EC 6.3.4.5
   L-Aspartate + ATP + L-Citrulline -> AMP + N(omega)-(L-Arginino)succinate + H+ + Diphosphate  (cytosol)
   Genes: k141_34_39 or k141_34_40

19. Argininosuccinate lyase (ARGSL), EC 4.3.2.1
   N(omega)-(L-Arginino)succinate <-> L-Arginine + Fumarate  (cytosol)
   Genes: k141_34_40

20. Arginine decarboxylase (ARGDC), EC 4.1.1.19
   L-Arginine + H+ -> Agmatine + CO2  (cytosol)
   Genes: k141_25_81

21. Agmatinase (AGMT), EC 3.5.3.11
   Agmatine + H2O -> Putrescine + Urea  (cytosol)

22. Spermidine synthase (SPMS), EC 2.5.1.16
   S-Adenosylmethioninamine + Putrescine -> 5-Methylthioadenosine + H+ + Spermidine  (cytosol)

23. Methylthioadenosine nucleosidase (MTAN), EC 3.2.2.16, 3.2.2.9
   5-Methylthioadenosine + H2O -> 5-Methylthio-D-ribose + Adenine  (cytosol)
   Genes: k141_34_146

24. 5-methylthioribose kinase (MTRK), EC 2.7.1.100
   5-Methylthio-D-ribose + ATP -> 5-Methylthio-5-deoxy-D-ribose 1-phosphate + ADP + H+  (cytosol)

25. 5-methylthioribose-1-phosphate isomerase (MTRI), EC 5.3.1.23
   5-Methylthio-5-deoxy-D-ribose 1-phosphate <-> 5-Methylthio-5-deoxy-D-ribulose 1-phosphate  (cytosol)

26. 5-Methylthio-5-deoxy-D-ribulose 1-phosphate dehydratase (MDRPD), EC 4.2.1.109
   5-Methylthio-5-deoxy-D-ribulose 1-phosphate -> 2,3-diketo-5-methylthio-1-phosphopentane + H2O  (cytosol)

27. L Arginine pyruvate transaminase (ARUH), EC 2.6.1.84
   L-Arginine + Pyruvate <-> 2-Oxoarginine + L-Alanine  (cytosol)
   Genes: k141_39_409

28. Ornithine Decarboxylase (ORNDC), EC 4.1.1.17
   H+ + Ornithine -> CO2 + Putrescine  (cytosol)
   Genes: k141_25_62 or k141_25_81

29. Adenosylmethionine decarboxylase (ADMDC), EC 4.1.1.50
   S-Adenosyl-L-methionine + H+ -> S-Adenosylmethioninamine + CO2  (cytosol)

30. Carbamoyl-phosphate synthase (glutamine-hydrolysing) (CBPS), EC 6.3.5.5
   2 ATP + L-Glutamine + H2O + Bicarbonate -> 2 ADP + Carbamoyl phosphate + L-Glutamate + 2 H+ + Phosphate  (cytosol)
   Genes: k141_14_60 or k141_37_37 or k141_37_38 or k141_39_415 or (k141_37_37 and k141_37_38)

31. L hydroxyproline reductase  NADP (HPROb), EC 1.5.1.12, 1.5.1.2
   L 1 Pyrroline 3 hydroxy 5 carboxylate + 2 H+ + NADPH <-> Trans 4 Hydroxy L proline + NADP+  (cytosol)

32. L-1-pyrroline-3-hydroxy-5-carboxylate dehydrogenase (PHCD), EC 1.2.1.88, 1.5.1.12
   L 1 Pyrroline 3 hydroxy 5 carboxylate + 2 H2O + NAD+ -> L erythro 4 Hydroxyglutamate + H+ + NADH  (cytosol)

33. L erythro 4 Hydroxyglutamate2 oxoglutarate aminotransferase (EHGLAT), EC 2.6.1.23
   2-Oxoglutarate + L erythro 4 Hydroxyglutamate -> 4 Hydroxy 2 oxoglutarate + L-Glutamate  (cytosol)
   Genes: k141_39_409

34. PY5CCR
   L 1 Pyrroline 3 hydroxy 5 carboxylate + NADH + 2 H+ -> Trans 4 Hydroxy L proline + NAD+  (cytosol)
   Genes: k141_39_316

35. PY5CCR2
   L 1 Pyrroline 3 hydroxy 5 carboxylate + NADPH + 2 H+ -> Trans 4 Hydroxy L proline + NADP+  (cytosol)
   Genes: k141_39_316